Reactions with no subsystem in Komagataella phaffii GS115 (part 62 of 117)
Subsystem of modelPP_COL (edkerk/pcSecYeastSpecies), a genome-scale metabolic model of Komagataella phaffii GS115. It holds 18080 reactions and 849 genes.

reaction | equation | compartment | EC | gene rule | PMID
PAS_chr2-2_0113 folding into c | PAS_chr2-2_0113_peptide -> PAS_chr2-2_0113_folding | cytoplasm | - | - | -
PAS_chr2-2_0113 Misfolding | PAS_chr2-2_0113_folding -> PAS_chr2-2_0113_misfolding | cytoplasm | - | - | -
PAS_chr2-2_0113 Misfolding | PAS_chr2-2_0113_misfolding -> PAS_chr2-2_0113_subunit | cytoplasm | - | - | -
r_PAS_chr2-2_0113_subunit_degradation | 682 H2O + 682 ATP + PAS_chr2-2_0113_subunit -> 682 H+ + 682 Phosphate + 19 L-Glutamine + 33 L-Glutamate + 682 ADP + 10 L-Methionine + 37 L-Serine + 31 L-Alanine + 35 L-Aspartate + 36 Glycine + 37 L-Asparagine + 18 L-Arginine + 4 L-Tryptophan + 18 L-Phenylalanine + 34 L-Lysine + 22 L-Tyrosine + 31 L-Threonine + 5 L-Cysteine + 51 L-Leucine + 10 L-Histidine + 38 L-Valine + 22 L-Proline + 35 L-Isoleucine | cytoplasm | - | - | -
PAS_chr2-2_0125_Post_translation_PSTA_sec_RAC_complex | PAS_chr2-2_0125_peptide -> PAS_chr2-2_0125_translocate_1 | cytoplasm | - | - | -
PAS_chr2-2_0125_Post_translation_PSTA_sec_Ssa1_Ydj1_Snl1_complex | H2O + ATP + PAS_chr2-2_0125_translocate_1 -> H+ + Phosphate + ADP + PAS_chr2-2_0125_translocate_2 | cytoplasm | - | - | -
PAS_chr2-2_0125_Post_translation_PSTA_sec_SEC61SEC63C_complex | PAS_chr2-2_0125_translocate_2 -> PAS_chr2-2_0125_translocate_3 | cytoplasm | - | - | -
PAS_chr2-2_0125_OG_EROG_Pmt2p_Pmt5p_Pmt1p_Pmt6p_Pmt4p_complex ER O-glycosylation | Dolichyl phosphate D-mannose + PAS_chr2-2_0125 -> Dolichyl phosphate + PAS_chr2-2_0125_OG_M1 | endoplasmic reticulum | - | - | -
PAS chr2-2 0125 OG M1 ERAD misfold sec Kar2p complex | 10 ATP + 10 H2O + PAS_chr2-2_0125_OG_M1 -> 10 ADP + 10 Phosphate + 10 H+ + PAS_chr2-2_0125_OG_M1_misf | endoplasmic reticulum | - | - | -
PAS chr2-2 0125 OG M1 ERAD2B | PAS_chr2-2_0125_OG_M1_misf -> PAS_chr2-2_0125_OG_M1_misf_G1 | endoplasmic reticulum | - | - | -
PAS_chr2-2_0125_OG_M1_ER no real function3 | PAS_chr2-2_0125_OG_M1_misf_G1 -> PAS_chr2-2_0125_OG_M1_misf_G2 | endoplasmic reticulum | - | - | -
PAS_chr2-2_0125_OG_M1_ER no real function4 | PAS_chr2-2_0125_OG_M1_misf_G2 -> PAS_chr2-2_0125_OG_M1_misf_G3 | endoplasmic reticulum | - | - | -
PAS chr2-2 0125 OG M1 GPImisfoldII | PAS_chr2-2_0125_OG_M1_misf_G3 -> PAS_chr2-2_0125_OG_M1_misf_G4 | endoplasmic reticulum | - | - | -
PAS_chr2-2_0125_OG_M1_Survaliancecplx formation of misfoled protein_Yos9p_Hrd3p_Hrd1p_Usa1p_Der1p | PAS_chr2-2_0125_OG_M1_misf_G4 -> PAS_chr2-2_0125_OG_M1_misf_G5 | endoplasmic reticulum | - | - | -
PAS chr2-2 0125 OG M1 cycle accumulation | PAS_chr2-2_0125_OG_M1_misf -> PAS_chr2-2_0125_OG_M1_misf2 | endoplasmic reticulum | - | - | -
PAS chr2-2 0125 OG M1 cycle accumulation sec acc kar2p complex | 100 ATP + 100 H2O + PAS_chr2-2_0125_OG_M1_misf2 -> 100 ADP + 100 Phosphate + 100 H+ + PAS_chr2-2_0125_OG_M1_misfolding_acc | endoplasmic reticulum | - | - | -
PAS_chr2-2_0125_OG_M1_COPII_TransM_ERGL1B_sec_Sec12p_Sar1p_Sec23p_Sec24p_Bet1p_Bos1p_complex Pre budding complex forming for soluble proteins | H2O + GTP + PAS_chr2-2_0125_OG_M1 -> Phosphate + H+ + GDP + PAS_chr2-2_0125_OG_M1_COP_coated | endoplasmic reticulum | - | - | -
PAS_chr2-2_0125_OG_M1_COPII_TransM_ERGL1B_sec_Sec12p_Sar1p_Shl23p_Lst1p_Bet1p_Bos1p_complex Pre budding complex forming for soluble proteins | H2O + GTP + PAS_chr2-2_0125_OG_M1 -> Phosphate + H+ + GDP + PAS_chr2-2_0125_OG_M1_COP_coated | endoplasmic reticulum | - | - | -
PAS_chr2-2_0137 folding into c | PAS_chr2-2_0137_peptide -> PAS_chr2-2_0137_folding | cytoplasm | - | - | -
PAS_chr2-2_0137 Misfolding | PAS_chr2-2_0137_folding -> PAS_chr2-2_0137_misfolding | cytoplasm | - | - | -
PAS_chr2-2_0137 Misfolding | PAS_chr2-2_0137_misfolding -> PAS_chr2-2_0137_subunit | cytoplasm | - | - | -
r_PAS_chr2-2_0137_subunit_degradation | 651 H2O + 651 ATP + PAS_chr2-2_0137_subunit -> 651 H+ + 651 Phosphate + 13 L-Glutamine + 33 L-Glutamate + 651 ADP + 5 L-Methionine + 43 L-Serine + 34 L-Alanine + 29 L-Aspartate + 33 Glycine + 29 L-Asparagine + 15 L-Arginine + 4 L-Tryptophan + 16 L-Phenylalanine + 46 L-Lysine + 13 L-Tyrosine + 33 L-Threonine + L-Cysteine + 48 L-Leucine + 7 L-Histidine + 34 L-Valine + 23 L-Proline + 43 L-Isoleucine | cytoplasm | - | - | -
PAS_chr2-2_0142 folding into c | PAS_chr2-2_0142_peptide -> PAS_chr2-2_0142_folding | cytoplasm | - | - | -
PAS_chr2-2_0142 Misfolding | PAS_chr2-2_0142_folding -> PAS_chr2-2_0142_misfolding | cytoplasm | - | - | -
PAS_chr2-2_0142 Misfolding | PAS_chr2-2_0142_misfolding -> PAS_chr2-2_0142_subunit | cytoplasm | - | - | -
r_PAS_chr2-2_0142_subunit_degradation | 2879 H2O + 2879 ATP + PAS_chr2-2_0142_subunit -> 2879 H+ + 2879 Phosphate + 85 L-Glutamine + 140 L-Glutamate + 2879 ADP + 41 L-Methionine + 194 L-Serine + 171 L-Alanine + 121 L-Aspartate + 131 Glycine + 92 L-Asparagine + 102 L-Arginine + 12 L-Tryptophan + 91 L-Phenylalanine + 121 L-Lysine + 86 L-Tyrosine + 126 L-Threonine + 26 L-Cysteine + 200 L-Leucine + 41 L-Histidine + 185 L-Valine + 104 L-Proline + 147 L-Isoleucine | cytoplasm | - | - | -
PAS_chr2-2_0145 folding into c | PAS_chr2-2_0145_peptide -> PAS_chr2-2_0145_folding | cytoplasm | - | - | -
PAS_chr2-2_0145 Misfolding | PAS_chr2-2_0145_folding -> PAS_chr2-2_0145_misfolding | cytoplasm | - | - | -
PAS_chr2-2_0145 Misfolding | PAS_chr2-2_0145_misfolding -> PAS_chr2-2_0145_subunit | cytoplasm | - | - | -
r_PAS_chr2-2_0145_subunit_degradation | 783 H2O + 783 ATP + PAS_chr2-2_0145_subunit -> 783 H+ + 783 Phosphate + 26 L-Glutamine + 35 L-Glutamate + 783 ADP + 13 L-Methionine + 45 L-Serine + 26 L-Alanine + 45 L-Aspartate + 31 Glycine + 36 L-Asparagine + 29 L-Arginine + 14 L-Tryptophan + 32 L-Phenylalanine + 35 L-Lysine + 18 L-Tyrosine + 35 L-Threonine + 13 L-Cysteine + 54 L-Leucine + 12 L-Histidine + 38 L-Valine + 28 L-Proline + 39 L-Isoleucine | cytoplasm | - | - | -
PAS_chr2-2_0159 folding into c | PAS_chr2-2_0159_peptide -> PAS_chr2-2_0159_folding | cytoplasm | - | - | -
PAS_chr2-2_0159 Misfolding | PAS_chr2-2_0159_folding -> PAS_chr2-2_0159_misfolding | cytoplasm | - | - | -
PAS_chr2-2_0159 Misfolding | PAS_chr2-2_0159_misfolding -> PAS_chr2-2_0159_subunit | cytoplasm | - | - | -
r_PAS_chr2-2_0159_subunit_degradation | 582 H2O + 582 ATP + PAS_chr2-2_0159_subunit -> 582 H+ + 582 Phosphate + 15 L-Glutamine + 40 L-Glutamate + 582 ADP + 9 L-Methionine + 24 L-Serine + 27 L-Alanine + 38 L-Aspartate + 35 Glycine + 26 L-Asparagine + 19 L-Arginine + L-Tryptophan + 12 L-Phenylalanine + 43 L-Lysine + 19 L-Tyrosine + 20 L-Threonine + 5 L-Cysteine + 32 L-Leucine + 10 L-Histidine + 35 L-Valine + 15 L-Proline + 24 L-Isoleucine | cytoplasm | - | - | -
PAS_chr2-2_0160_Post_translation_PSTA_sec_RAC_complex | PAS_chr2-2_0160_peptide -> PAS_chr2-2_0160_translocate_1 | cytoplasm | - | - | -
PAS_chr2-2_0160_Post_translation_PSTA_sec_Ssa1_Ydj1_Snl1_complex | H2O + ATP + PAS_chr2-2_0160_translocate_1 -> H+ + Phosphate + ADP + PAS_chr2-2_0160_translocate_2 | cytoplasm | - | - | -
PAS_chr2-2_0160_Post_translation_PSTA_sec_SEC61SEC63C_complex | PAS_chr2-2_0160_translocate_2 -> PAS_chr2-2_0160_translocate_3 | cytoplasm | - | - | -
PAS_chr2-2_0162 folding into c | PAS_chr2-2_0162_peptide -> PAS_chr2-2_0162_folding | cytoplasm | - | - | -
PAS_chr2-2_0162 Misfolding | PAS_chr2-2_0162_folding -> PAS_chr2-2_0162_misfolding | cytoplasm | - | - | -
PAS_chr2-2_0162 Misfolding | PAS_chr2-2_0162_misfolding -> PAS_chr2-2_0162_subunit | cytoplasm | - | - | -
r_PAS_chr2-2_0162_subunit_degradation | 452 H2O + 452 ATP + PAS_chr2-2_0162_subunit -> 452 H+ + 452 Phosphate + 15 L-Glutamine + 20 L-Glutamate + 452 ADP + 3 L-Methionine + 16 L-Serine + 38 L-Alanine + 23 L-Aspartate + 26 Glycine + 17 L-Asparagine + 5 L-Arginine + 2 L-Tryptophan + 17 L-Phenylalanine + 29 L-Lysine + 14 L-Tyrosine + 12 L-Threonine + 3 L-Cysteine + 31 L-Leucine + 8 L-Histidine + 30 L-Valine + 20 L-Proline + 20 L-Isoleucine | cytoplasm | - | - | -
PAS_chr2-2_0169_Post_translation_PSTA_sec_RAC_complex | PAS_chr2-2_0169_peptide -> PAS_chr2-2_0169_translocate_1 | cytoplasm | - | - | -
PAS_chr2-2_0169_Post_translation_PSTA_sec_Ssa1_Ydj1_Snl1_complex | H2O + ATP + PAS_chr2-2_0169_translocate_1 -> H+ + Phosphate + ADP + PAS_chr2-2_0169_translocate_2 | cytoplasm | - | - | -
PAS_chr2-2_0169_Post_translation_PSTA_sec_SEC61SEC63C_complex | PAS_chr2-2_0169_translocate_2 -> PAS_chr2-2_0169_translocate_3 | cytoplasm | - | - | -
PAS_chr2-2_0174 folding into c | PAS_chr2-2_0174_peptide -> PAS_chr2-2_0174_folding | cytoplasm | - | - | -
PAS_chr2-2_0174 Misfolding | PAS_chr2-2_0174_folding -> PAS_chr2-2_0174_misfolding | cytoplasm | - | - | -
PAS_chr2-2_0174 Misfolding | PAS_chr2-2_0174_misfolding -> PAS_chr2-2_0174_subunit | cytoplasm | - | - | -
r_PAS_chr2-2_0174_subunit_degradation | 547 H2O + 547 ATP + PAS_chr2-2_0174_subunit -> 547 H+ + 547 Phosphate + 15 L-Glutamine + 12 L-Glutamate + 547 ADP + 8 L-Methionine + 44 L-Serine + 30 L-Alanine + 30 L-Aspartate + 24 Glycine + 26 L-Asparagine + 16 L-Arginine + 2 L-Tryptophan + 12 L-Phenylalanine + 21 L-Lysine + 12 L-Tyrosine + 37 L-Threonine + 4 L-Cysteine + 37 L-Leucine + 8 L-Histidine + 33 L-Valine + 21 L-Proline + 30 L-Isoleucine | cytoplasm | - | - | -
PAS_chr2-2_0177 folding into c | PAS_chr2-2_0177_peptide -> PAS_chr2-2_0177_folding | cytoplasm | - | - | -
PAS_chr2-2_0177 Misfolding | PAS_chr2-2_0177_folding -> PAS_chr2-2_0177_misfolding | cytoplasm | - | - | -
PAS_chr2-2_0177 Misfolding | PAS_chr2-2_0177_misfolding -> PAS_chr2-2_0177_subunit | cytoplasm | - | - | -
r_PAS_chr2-2_0177_subunit_degradation | 314 H2O + 314 ATP + PAS_chr2-2_0177_subunit -> 314 H+ + 314 Phosphate + 12 L-Glutamine + 18 L-Glutamate + 314 ADP + 3 L-Methionine + 10 L-Serine + 18 L-Alanine + 13 L-Aspartate + 18 Glycine + 11 L-Asparagine + 15 L-Arginine + 5 L-Tryptophan + 6 L-Phenylalanine + 15 L-Lysine + 5 L-Tyrosine + 13 L-Threonine + 4 L-Cysteine + 21 L-Leucine + 11 L-Histidine + 15 L-Valine + 13 L-Proline + 17 L-Isoleucine | cytoplasm | - | - | -
PAS_chr2-2_0182 folding into c | PAS_chr2-2_0182_peptide -> PAS_chr2-2_0182_folding | cytoplasm | - | - | -
PAS_chr2-2_0182 Misfolding | PAS_chr2-2_0182_folding -> PAS_chr2-2_0182_misfolding | cytoplasm | - | - | -
PAS_chr2-2_0182 Misfolding | PAS_chr2-2_0182_misfolding -> PAS_chr2-2_0182_subunit | cytoplasm | - | - | -
r_PAS_chr2-2_0182_subunit_degradation | 774 H2O + 774 ATP + PAS_chr2-2_0182_subunit -> 774 H+ + 774 Phosphate + 25 L-Glutamine + 36 L-Glutamate + 774 ADP + 9 L-Methionine + 40 L-Serine + 33 L-Alanine + 42 L-Aspartate + 40 Glycine + 40 L-Asparagine + 18 L-Arginine + 12 L-Tryptophan + 26 L-Phenylalanine + 37 L-Lysine + 27 L-Tyrosine + 37 L-Threonine + 7 L-Cysteine + 55 L-Leucine + 10 L-Histidine + 31 L-Valine + 27 L-Proline + 45 L-Isoleucine | cytoplasm | - | - | -
PAS_chr2-2_0193_Post_translation_PSTA_sec_RAC_complex | PAS_chr2-2_0193_peptide -> PAS_chr2-2_0193_translocate_1 | cytoplasm | - | - | -
PAS_chr2-2_0193_Post_translation_PSTA_sec_Ssa1_Ydj1_Snl1_complex | H2O + ATP + PAS_chr2-2_0193_translocate_1 -> H+ + Phosphate + ADP + PAS_chr2-2_0193_translocate_2 | cytoplasm | - | - | -
PAS_chr2-2_0193_Post_translation_PSTA_sec_SEC61SEC63C_complex | PAS_chr2-2_0193_translocate_2 -> PAS_chr2-2_0193_translocate_3 | cytoplasm | - | - | -
PAS_chr2-2_0193_ERNG_NG_OSTC_complex ER N-glycosylation | 2 (Glc)3(GlcNAc)2(Man)9(PP-Dol)1 + PAS_chr2-2_0193 -> 2 Dolichyl phosphate + PAS_chr2-2_0193_G3M9 | endoplasmic reticulum | - | - | -
PAS_chr2-2_0193_ERNG_FLI_NG_Cwh41p_complex ER Glycan trimming I | 2 H2O + PAS_chr2-2_0193_G3M9 -> 2 D-Glucose + PAS_chr2-2_0193_G2M9 | endoplasmic reticulum | - | - | -
PAS_chr2-2_0193_ERNG_FLII_NG_Rot2p_complex ER Glycan trimming II | 2 H2O + PAS_chr2-2_0193_G2M9 -> 2 D-Glucose + PAS_chr2-2_0193_G1M9 | endoplasmic reticulum | - | - | -
PAS_chr2-2_0193_ERNG_FLIII_NG_Rot2p_complex ER Glycan trimming III | 2 H2O + PAS_chr2-2_0193_G1M9 -> 2 D-Glucose + PAS_chr2-2_0193_M9 | endoplasmic reticulum | - | - | -
PAS_chr2-2_0193_ERNG_FLIV_NG_Mns1p_complex ER demanosylation I | 2 H2O + PAS_chr2-2_0193_M9 -> 2 D-Mannose + PAS_chr2-2_0193_M8 | endoplasmic reticulum | - | - | -
PAS_chr2-2_0193_M8_COPII_TransM_ERGL1B_sec_Sec12p_Sar1p_Sec23p_Sec24p_Bet1p_Bos1p_complex Pre budding complex forming for soluble proteins | H2O + GTP + PAS_chr2-2_0193_M8 -> Phosphate + H+ + GDP + PAS_chr2-2_0193_M8_COP_coated | endoplasmic reticulum | - | - | -
PAS_chr2-2_0193_M8_COPII_TransM_ERGL1B_sec_Sec12p_Sar1p_Shl23p_Lst1p_Bet1p_Bos1p_complex Pre budding complex forming for soluble proteins | H2O + GTP + PAS_chr2-2_0193_M8 -> Phosphate + H+ + GDP + PAS_chr2-2_0193_M8_COP_coated | endoplasmic reticulum | - | - | -
PAS chr2-2 0193 M9 ERAD misfold sec Kar2p complex | 9 ATP + 9 H2O + PAS_chr2-2_0193_M9 -> 9 ADP + 9 Phosphate + 9 H+ + PAS_chr2-2_0193_M9_misf | endoplasmic reticulum | - | - | -
PAS chr2-2 0193 M9 ERAD2B | PAS_chr2-2_0193_M9_misf -> PAS_chr2-2_0193_M9_misf_G1 | endoplasmic reticulum | - | - | -
PAS_chr2-2_0193_M9_ER demanosylation_s_ERAD3A_sec_Mns1p_complex | 2 H2O + PAS_chr2-2_0193_M9_misf_G1 -> 2 D-Mannose + PAS_chr2-2_0193_M9_misf_G2 | endoplasmic reticulum | - | - | -
PAS_chr2-2_0193_M9_ERNG_FL_NG_Htm1p_Pdi1P complex ER demanosylation | 2 H2O + PAS_chr2-2_0193_M9_misf_G2 -> 2 D-Mannose + PAS_chr2-2_0193_M9_misf_G3 | endoplasmic reticulum | - | - | -
PAS chr2-2 0193 M9 GPImisfoldII | PAS_chr2-2_0193_M9_misf_G3 -> PAS_chr2-2_0193_M9_misf_G4 | endoplasmic reticulum | - | - | -
PAS chr2-2 0193 M9 sec Ubc6p Ubc7p Hrd1p Hrd3p Der1p complex | PAS_chr2-2_0193_M9_misf_G4 -> PAS_chr2-2_0193_M9_misf_G5 | endoplasmic reticulum | - | - | -
PAS chr2-2 0193 M9 ERADM2 sec Ubc6p Ubc7p Doa10p complex | PAS_chr2-2_0193_M9_misf_G4 -> PAS_chr2-2_0193_M9_misf_G5 | endoplasmic reticulum | - | - | -
PAS chr2-2 0193 M9 cycle accumulation | PAS_chr2-2_0193_M9_misf -> PAS_chr2-2_0193_M9_misf2 | endoplasmic reticulum | - | - | -
PAS chr2-2 0193 M9 cycle accumulation sec acc kar2p complex | 90 ATP + 90 H2O + PAS_chr2-2_0193_M9_misf2 -> 90 ADP + 90 Phosphate + 90 H+ + PAS_chr2-2_0193_M9_misfolding_acc | endoplasmic reticulum | - | - | -
PAS_chr2-2_0201_Post_translation_PSTA_sec_RAC_complex | PAS_chr2-2_0201_peptide -> PAS_chr2-2_0201_translocate_1 | cytoplasm | - | - | -
PAS_chr2-2_0201_Post_translation_PSTA_sec_Ssa1_Ydj1_Snl1_complex | H2O + ATP + PAS_chr2-2_0201_translocate_1 -> H+ + Phosphate + ADP + PAS_chr2-2_0201_translocate_2 | cytoplasm | - | - | -
PAS_chr2-2_0201_Post_translation_PSTA_sec_SEC61SEC63C_complex | PAS_chr2-2_0201_translocate_2 -> PAS_chr2-2_0201_translocate_3 | cytoplasm | - | - | -
PAS_chr2-2_0201_ERNG_NG_OSTC_complex ER N-glycosylation | 2 (Glc)3(GlcNAc)2(Man)9(PP-Dol)1 + PAS_chr2-2_0201 -> 2 Dolichyl phosphate + PAS_chr2-2_0201_G3M9 | endoplasmic reticulum | - | - | -
PAS_chr2-2_0201_ERNG_FLI_NG_Cwh41p_complex ER Glycan trimming I | 2 H2O + PAS_chr2-2_0201_G3M9 -> 2 D-Glucose + PAS_chr2-2_0201_G2M9 | endoplasmic reticulum | - | - | -
PAS_chr2-2_0201_ERNG_FLII_NG_Rot2p_complex ER Glycan trimming II | 2 H2O + PAS_chr2-2_0201_G2M9 -> 2 D-Glucose + PAS_chr2-2_0201_G1M9 | endoplasmic reticulum | - | - | -
PAS_chr2-2_0201_ERNG_FLIII_NG_Rot2p_complex ER Glycan trimming III | 2 H2O + PAS_chr2-2_0201_G1M9 -> 2 D-Glucose + PAS_chr2-2_0201_M9 | endoplasmic reticulum | - | - | -
PAS_chr2-2_0201_ERNG_FLIV_NG_Mns1p_complex ER demanosylation I | 2 H2O + PAS_chr2-2_0201_M9 -> 2 D-Mannose + PAS_chr2-2_0201_M8 | endoplasmic reticulum | - | - | -
PAS_chr2-2_0201_M8_COPII_TransM_ERGL1B_sec_Sec12p_Sar1p_Sec23p_Sec24p_Bet1p_Bos1p_complex Pre budding complex forming for soluble proteins | H2O + GTP + PAS_chr2-2_0201_M8 -> Phosphate + H+ + GDP + PAS_chr2-2_0201_M8_COP_coated | endoplasmic reticulum | - | - | -
PAS_chr2-2_0201_M8_COPII_TransM_ERGL1B_sec_Sec12p_Sar1p_Shl23p_Lst1p_Bet1p_Bos1p_complex Pre budding complex forming for soluble proteins | H2O + GTP + PAS_chr2-2_0201_M8 -> Phosphate + H+ + GDP + PAS_chr2-2_0201_M8_COP_coated | endoplasmic reticulum | - | - | -
PAS chr2-2 0201 M9 ERAD misfold sec Kar2p complex | 13 ATP + 13 H2O + PAS_chr2-2_0201_M9 -> 13 ADP + 13 Phosphate + 13 H+ + PAS_chr2-2_0201_M9_misf | endoplasmic reticulum | - | - | -
PAS chr2-2 0201 M9 ERAD2B | PAS_chr2-2_0201_M9_misf -> PAS_chr2-2_0201_M9_misf_G1 | endoplasmic reticulum | - | - | -
PAS_chr2-2_0201_M9_ER demanosylation_s_ERAD3A_sec_Mns1p_complex | 2 H2O + PAS_chr2-2_0201_M9_misf_G1 -> 2 D-Mannose + PAS_chr2-2_0201_M9_misf_G2 | endoplasmic reticulum | - | - | -
PAS_chr2-2_0201_M9_ERNG_FL_NG_Htm1p_Pdi1P complex ER demanosylation | 2 H2O + PAS_chr2-2_0201_M9_misf_G2 -> 2 D-Mannose + PAS_chr2-2_0201_M9_misf_G3 | endoplasmic reticulum | - | - | -
PAS chr2-2 0201 M9 GPImisfoldII | PAS_chr2-2_0201_M9_misf_G3 -> PAS_chr2-2_0201_M9_misf_G4 | endoplasmic reticulum | - | - | -
PAS_chr2-2_0201_M9_Survaliancecplx formation of misfoled protein_Yos9p_Hrd3p_Hrd1p_Usa1p_Der1p | PAS_chr2-2_0201_M9_misf_G4 -> PAS_chr2-2_0201_M9_misf_G5 | endoplasmic reticulum | - | - | -
PAS chr2-2 0201 M9 cycle accumulation | PAS_chr2-2_0201_M9_misf -> PAS_chr2-2_0201_M9_misf2 | endoplasmic reticulum | - | - | -
PAS chr2-2 0201 M9 cycle accumulation sec acc kar2p complex | 130 ATP + 130 H2O + PAS_chr2-2_0201_M9_misf2 -> 130 ADP + 130 Phosphate + 130 H+ + PAS_chr2-2_0201_M9_misfolding_acc | endoplasmic reticulum | - | - | -
PAS_chr2-2_0204 folding into c | PAS_chr2-2_0204_peptide -> PAS_chr2-2_0204_folding | cytoplasm | - | - | -
PAS_chr2-2_0204 Misfolding | PAS_chr2-2_0204_folding -> PAS_chr2-2_0204_misfolding | cytoplasm | - | - | -
PAS_chr2-2_0204 Misfolding | PAS_chr2-2_0204_misfolding -> PAS_chr2-2_0204_subunit | cytoplasm | - | - | -
r_PAS_chr2-2_0204_subunit_degradation | 452 H2O + 452 ATP + PAS_chr2-2_0204_subunit -> 452 H+ + 452 Phosphate + 12 L-Glutamine + 27 L-Glutamate + 452 ADP + 7 L-Methionine + 26 L-Serine + 21 L-Alanine + 13 L-Aspartate + 14 Glycine + 22 L-Asparagine + 18 L-Arginine + 3 L-Tryptophan + 19 L-Phenylalanine + 18 L-Lysine + 12 L-Tyrosine + 23 L-Threonine + 2 L-Cysteine + 35 L-Leucine + 12 L-Histidine + 25 L-Valine + 20 L-Proline + 20 L-Isoleucine | cytoplasm | - | - | -
PAS_chr2-2_0219 folding into c | PAS_chr2-2_0219_peptide -> PAS_chr2-2_0219_folding | cytoplasm | - | - | -
PAS_chr2-2_0219 Misfolding | PAS_chr2-2_0219_folding -> PAS_chr2-2_0219_misfolding | cytoplasm | - | - | -
PAS_chr2-2_0219 Misfolding | PAS_chr2-2_0219_misfolding -> PAS_chr2-2_0219_subunit | cytoplasm | - | - | -
r_PAS_chr2-2_0219_subunit_degradation | 241 H2O + 241 ATP + PAS_chr2-2_0219_subunit -> 241 H+ + 241 Phosphate + 3 L-Glutamine + 19 L-Glutamate + 241 ADP + 3 L-Methionine + 15 L-Serine + 14 L-Alanine + 9 L-Aspartate + 12 Glycine + 9 L-Asparagine + 11 L-Arginine + L-Tryptophan + 10 L-Phenylalanine + 15 L-Lysine + 6 L-Tyrosine + 11 L-Threonine + 2 L-Cysteine + 16 L-Leucine + 2 L-Histidine + 12 L-Valine + 7 L-Proline + 10 L-Isoleucine | cytoplasm | - | - | -
PAS_chr2-2_0220_Post_translation_PSTA_sec_RAC_complex | PAS_chr2-2_0220_peptide -> PAS_chr2-2_0220_translocate_1 | cytoplasm | - | - | -
PAS_chr2-2_0220_Post_translation_PSTA_sec_Ssa1_Ydj1_Snl1_complex | H2O + ATP + PAS_chr2-2_0220_translocate_1 -> H+ + Phosphate + ADP + PAS_chr2-2_0220_translocate_2 | cytoplasm | - | - | -
PAS_chr2-2_0220_Post_translation_PSTA_sec_SEC61SEC63C_complex | PAS_chr2-2_0220_translocate_2 -> PAS_chr2-2_0220_translocate_3 | cytoplasm | - | - | -
PAS_chr2-2_0220_OG_EROG_Pmt2p_Pmt5p_Pmt1p_Pmt6p_Pmt4p_complex ER O-glycosylation | Dolichyl phosphate D-mannose + PAS_chr2-2_0220 -> Dolichyl phosphate + PAS_chr2-2_0220_OG_M1 | endoplasmic reticulum | - | - | -
PAS chr2-2 0220 OG M1 ERAD misfold sec Kar2p complex | 5 ATP + 5 H2O + PAS_chr2-2_0220_OG_M1 -> 5 ADP + 5 Phosphate + 5 H+ + PAS_chr2-2_0220_OG_M1_misf | endoplasmic reticulum | - | - | -
PAS chr2-2 0220 OG M1 ERAD2B | PAS_chr2-2_0220_OG_M1_misf -> PAS_chr2-2_0220_OG_M1_misf_G1 | endoplasmic reticulum | - | - | -
PAS_chr2-2_0220_OG_M1_ER no real function3 | PAS_chr2-2_0220_OG_M1_misf_G1 -> PAS_chr2-2_0220_OG_M1_misf_G2 | endoplasmic reticulum | - | - | -
PAS_chr2-2_0220_OG_M1_ER no real function4 | PAS_chr2-2_0220_OG_M1_misf_G2 -> PAS_chr2-2_0220_OG_M1_misf_G3 | endoplasmic reticulum | - | - | -
PAS chr2-2 0220 OG M1 GPImisfoldII | PAS_chr2-2_0220_OG_M1_misf_G3 -> PAS_chr2-2_0220_OG_M1_misf_G4 | endoplasmic reticulum | - | - | -
PAS_chr2-2_0220_OG_M1_Survaliancecplx formation of misfoled protein_Yos9p_Hrd3p_Hrd1p_Usa1p_Der1p | PAS_chr2-2_0220_OG_M1_misf_G4 -> PAS_chr2-2_0220_OG_M1_misf_G5 | endoplasmic reticulum | - | - | -
PAS chr2-2 0220 OG M1 cycle accumulation | PAS_chr2-2_0220_OG_M1_misf -> PAS_chr2-2_0220_OG_M1_misf2 | endoplasmic reticulum | - | - | -
PAS chr2-2 0220 OG M1 cycle accumulation sec acc kar2p complex | 50 ATP + 50 H2O + PAS_chr2-2_0220_OG_M1_misf2 -> 50 ADP + 50 Phosphate + 50 H+ + PAS_chr2-2_0220_OG_M1_misfolding_acc | endoplasmic reticulum | - | - | -
PAS_chr2-2_0220_OG_M1_s_COPII_normal_ERGL1A_sec_Sec12p_Sar1p_Sec23p_Sec24p_Erv29p_Bet1p_Bos1p_complex Pre budding complex forming for soluble proteins | H2O + GTP + PAS_chr2-2_0220_OG_M1 -> Phosphate + H+ + GDP + PAS_chr2-2_0220_OG_M1_COP_coated | endoplasmic reticulum | - | - | -
PAS_chr2-2_0220_OG_M1_s_COPII_normal_ERGL1A_sec_Sec12p_Sar1p_Shl23p_Lst1p_Erv29p_Bet1p_Bos1p_complex Pre budding complex forming for soluble proteins | H2O + GTP + PAS_chr2-2_0220_OG_M1 -> Phosphate + H+ + GDP + PAS_chr2-2_0220_OG_M1_COP_coated | endoplasmic reticulum | - | - | -
PAS_chr2-2_0227 folding into c | PAS_chr2-2_0227_peptide -> PAS_chr2-2_0227_folding | cytoplasm | - | - | -
PAS_chr2-2_0227 Misfolding | PAS_chr2-2_0227_folding -> PAS_chr2-2_0227_misfolding | cytoplasm | - | - | -
PAS_chr2-2_0227 Misfolding | PAS_chr2-2_0227_misfolding -> PAS_chr2-2_0227_subunit | cytoplasm | - | - | -
r_PAS_chr2-2_0227_subunit_degradation | 445 H2O + 445 ATP + PAS_chr2-2_0227_subunit -> 445 H+ + 445 Phosphate + 15 L-Glutamine + 25 L-Glutamate + 445 ADP + 8 L-Methionine + 28 L-Serine + 14 L-Alanine + 27 L-Aspartate + 14 Glycine + 19 L-Asparagine + 15 L-Arginine + 4 L-Tryptophan + 17 L-Phenylalanine + 14 L-Lysine + 19 L-Tyrosine + 25 L-Threonine + 5 L-Cysteine + 38 L-Leucine + 5 L-Histidine + 13 L-Valine + 11 L-Proline + 28 L-Isoleucine | cytoplasm | - | - | -
PAS_chr2-2_0230_Post_translation_PSTA_sec_RAC_complex | PAS_chr2-2_0230_peptide -> PAS_chr2-2_0230_translocate_1 | cytoplasm | - | - | -
PAS_chr2-2_0230_Post_translation_PSTA_sec_Ssa1_Ydj1_Snl1_complex | H2O + ATP + PAS_chr2-2_0230_translocate_1 -> H+ + Phosphate + ADP + PAS_chr2-2_0230_translocate_2 | cytoplasm | - | - | -
PAS_chr2-2_0230_Post_translation_PSTA_sec_SEC61SEC63C_complex | PAS_chr2-2_0230_translocate_2 -> PAS_chr2-2_0230_translocate_3 | cytoplasm | - | - | -
PAS_chr2-2_0230_OG_EROG_Pmt2p_Pmt5p_Pmt1p_Pmt6p_Pmt4p_complex ER O-glycosylation | Dolichyl phosphate D-mannose + PAS_chr2-2_0230 -> Dolichyl phosphate + PAS_chr2-2_0230_OG_M1 | endoplasmic reticulum | - | - | -
PAS_chr2-2_0230_OG_M1_ERNG_NG_OSTC_complex ER N-glycosylation | 2 (Glc)3(GlcNAc)2(Man)9(PP-Dol)1 + PAS_chr2-2_0230_OG_M1 -> 2 Dolichyl phosphate + PAS_chr2-2_0230_OG_M1_G3M9 | endoplasmic reticulum | - | - | -
PAS_chr2-2_0230_OG_M1_ERNG_FLI_NG_Cwh41p_complex ER Glycan trimming I | 2 H2O + PAS_chr2-2_0230_OG_M1_G3M9 -> 2 D-Glucose + PAS_chr2-2_0230_OG_M1_G2M9 | endoplasmic reticulum | - | - | -
PAS_chr2-2_0230_OG_M1_ERNG_FLII_NG_Rot2p_complex ER Glycan trimming II | 2 H2O + PAS_chr2-2_0230_OG_M1_G2M9 -> 2 D-Glucose + PAS_chr2-2_0230_OG_M1_G1M9 | endoplasmic reticulum | - | - | -
PAS_chr2-2_0230_OG_M1_ERNG_FLIII_NG_Rot2p_complex ER Glycan trimming III | 2 H2O + PAS_chr2-2_0230_OG_M1_G1M9 -> 2 D-Glucose + PAS_chr2-2_0230_OG_M1_M9 | endoplasmic reticulum | - | - | -
PAS_chr2-2_0230_OG_M1_ERNG_FLIV_NG_Mns1p_complex ER demanosylation I | 2 H2O + PAS_chr2-2_0230_OG_M1_M9 -> 2 D-Mannose + PAS_chr2-2_0230_OG_M1_M8 | endoplasmic reticulum | - | - | -
PAS_chr2-2_0230_OG_M1_M8_COPII_TransM_ERGL1B_sec_Sec12p_Sar1p_Sec23p_Sec24p_Bet1p_Bos1p_complex Pre budding complex forming for soluble proteins | H2O + GTP + PAS_chr2-2_0230_OG_M1_M8 -> Phosphate + H+ + GDP + PAS_chr2-2_0230_OG_M1_M8_COP_coated | endoplasmic reticulum | - | - | -
PAS_chr2-2_0230_OG_M1_M8_COPII_TransM_ERGL1B_sec_Sec12p_Sar1p_Shl23p_Lst1p_Bet1p_Bos1p_complex Pre budding complex forming for soluble proteins | H2O + GTP + PAS_chr2-2_0230_OG_M1_M8 -> Phosphate + H+ + GDP + PAS_chr2-2_0230_OG_M1_M8_COP_coated | endoplasmic reticulum | - | - | -
PAS chr2-2 0230 OG M1 M9 ERAD misfold sec Kar2p complex | 25 ATP + 25 H2O + PAS_chr2-2_0230_OG_M1_M9 -> 25 ADP + 25 Phosphate + 25 H+ + PAS_chr2-2_0230_OG_M1_M9_misf | endoplasmic reticulum | - | - | -
PAS chr2-2 0230 OG M1 M9 ERAD2B | PAS_chr2-2_0230_OG_M1_M9_misf -> PAS_chr2-2_0230_OG_M1_M9_misf_G1 | endoplasmic reticulum | - | - | -
PAS_chr2-2_0230_OG_M1_M9_ER demanosylation_s_ERAD3A_sec_Mns1p_complex | 2 H2O + PAS_chr2-2_0230_OG_M1_M9_misf_G1 -> 2 D-Mannose + PAS_chr2-2_0230_OG_M1_M9_misf_G2 | endoplasmic reticulum | - | - | -
PAS_chr2-2_0230_OG_M1_M9_ERNG_FL_NG_Htm1p_Pdi1P complex ER demanosylation | 2 H2O + PAS_chr2-2_0230_OG_M1_M9_misf_G2 -> 2 D-Mannose + PAS_chr2-2_0230_OG_M1_M9_misf_G3 | endoplasmic reticulum | - | - | -
PAS chr2-2 0230 OG M1 M9 GPImisfoldII | PAS_chr2-2_0230_OG_M1_M9_misf_G3 -> PAS_chr2-2_0230_OG_M1_M9_misf_G4 | endoplasmic reticulum | - | - | -
PAS chr2-2 0230 OG M1 M9 sec Ubc6p Ubc7p Hrd1p Hrd3p Der1p complex | PAS_chr2-2_0230_OG_M1_M9_misf_G4 -> PAS_chr2-2_0230_OG_M1_M9_misf_G5 | endoplasmic reticulum | - | - | -
PAS chr2-2 0230 OG M1 M9 ERADM2 sec Ubc6p Ubc7p Doa10p complex | PAS_chr2-2_0230_OG_M1_M9_misf_G4 -> PAS_chr2-2_0230_OG_M1_M9_misf_G5 | endoplasmic reticulum | - | - | -
PAS chr2-2 0230 OG M1 M9 cycle accumulation | PAS_chr2-2_0230_OG_M1_M9_misf -> PAS_chr2-2_0230_OG_M1_M9_misf2 | endoplasmic reticulum | - | - | -
PAS chr2-2 0230 OG M1 M9 cycle accumulation sec acc kar2p complex | 250 ATP + 250 H2O + PAS_chr2-2_0230_OG_M1_M9_misf2 -> 250 ADP + 250 Phosphate + 250 H+ + PAS_chr2-2_0230_OG_M1_M9_misfolding_acc | endoplasmic reticulum | - | - | -
PAS_chr2-2_0238 folding into c | PAS_chr2-2_0238_peptide -> PAS_chr2-2_0238_folding | cytoplasm | - | - | -
PAS_chr2-2_0238 Misfolding | PAS_chr2-2_0238_folding -> PAS_chr2-2_0238_misfolding | cytoplasm | - | - | -
PAS_chr2-2_0238 Misfolding | PAS_chr2-2_0238_misfolding -> PAS_chr2-2_0238_subunit | cytoplasm | - | - | -
r_PAS_chr2-2_0238_subunit_degradation | 925 H2O + 925 ATP + PAS_chr2-2_0238_subunit -> 925 H+ + 925 Phosphate + 34 L-Glutamine + 64 L-Glutamate + 925 ADP + 14 L-Methionine + 38 L-Serine + 38 L-Alanine + 43 L-Aspartate + 44 Glycine + 29 L-Asparagine + 42 L-Arginine + 13 L-Tryptophan + 44 L-Phenylalanine + 58 L-Lysine + 22 L-Tyrosine + 30 L-Threonine + 10 L-Cysteine + 64 L-Leucine + 16 L-Histidine + 38 L-Valine + 31 L-Proline + 41 L-Isoleucine | cytoplasm | - | - | -
PAS_chr2-2_0252_Post_translation_PSTA_sec_RAC_complex | PAS_chr2-2_0252_peptide -> PAS_chr2-2_0252_translocate_1 | cytoplasm | - | - | -
PAS_chr2-2_0252_Post_translation_PSTA_sec_Ssa1_Ydj1_Snl1_complex | H2O + ATP + PAS_chr2-2_0252_translocate_1 -> H+ + Phosphate + ADP + PAS_chr2-2_0252_translocate_2 | cytoplasm | - | - | -
PAS_chr2-2_0252_Post_translation_PSTA_sec_SEC61SEC63C_complex | PAS_chr2-2_0252_translocate_2 -> PAS_chr2-2_0252_translocate_3 | cytoplasm | - | - | -
PAS_chr2-2_0266_Post_translation_PSTA_sec_RAC_complex | PAS_chr2-2_0266_peptide -> PAS_chr2-2_0266_translocate_1 | cytoplasm | - | - | -
PAS_chr2-2_0266_Post_translation_PSTA_sec_Ssa1_Ydj1_Snl1_complex | H2O + ATP + PAS_chr2-2_0266_translocate_1 -> H+ + Phosphate + ADP + PAS_chr2-2_0266_translocate_2 | cytoplasm | - | - | -
PAS_chr2-2_0266_Post_translation_PSTA_sec_SEC61SEC63C_complex | PAS_chr2-2_0266_translocate_2 -> PAS_chr2-2_0266_translocate_3 | cytoplasm | - | - | -
PAS_chr2-2_0267 folding into c | PAS_chr2-2_0267_peptide -> PAS_chr2-2_0267_folding | cytoplasm | - | - | -
PAS_chr2-2_0267 Misfolding | PAS_chr2-2_0267_folding -> PAS_chr2-2_0267_misfolding | cytoplasm | - | - | -
PAS_chr2-2_0267 Misfolding | PAS_chr2-2_0267_misfolding -> PAS_chr2-2_0267_subunit | cytoplasm | - | - | -
r_PAS_chr2-2_0267_subunit_degradation | 548 H2O + 548 ATP + PAS_chr2-2_0267_subunit -> 548 H+ + 548 Phosphate + 14 L-Glutamine + 28 L-Glutamate + 548 ADP + 14 L-Methionine + 24 L-Serine + 45 L-Alanine + 23 L-Aspartate + 40 Glycine + 23 L-Asparagine + 16 L-Arginine + 11 L-Phenylalanine + 30 L-Lysine + 6 L-Tyrosine + 18 L-Threonine + 7 L-Cysteine + 32 L-Leucine + 5 L-Histidine + 38 L-Valine + 24 L-Proline + 25 L-Isoleucine | cytoplasm | - | - | -
PAS_chr2-2_0286_Post_translation_PSTA_sec_RAC_complex | PAS_chr2-2_0286_peptide -> PAS_chr2-2_0286_translocate_1 | cytoplasm | - | - | -
PAS_chr2-2_0286_Post_translation_PSTA_sec_Ssa1_Ydj1_Snl1_complex | H2O + ATP + PAS_chr2-2_0286_translocate_1 -> H+ + Phosphate + ADP + PAS_chr2-2_0286_translocate_2 | cytoplasm | - | - | -
PAS_chr2-2_0286_Post_translation_PSTA_sec_SEC61SEC63C_complex | PAS_chr2-2_0286_translocate_2 -> PAS_chr2-2_0286_translocate_3 | cytoplasm | - | - | -
PAS_chr2-2_0286_ERNG_NG_OSTC_complex ER N-glycosylation | (Glc)3(GlcNAc)2(Man)9(PP-Dol)1 + PAS_chr2-2_0286 -> Dolichyl phosphate + PAS_chr2-2_0286_G3M9 | endoplasmic reticulum | - | - | -
PAS_chr2-2_0286_ERNG_FLI_NG_Cwh41p_complex ER Glycan trimming I | H2O + PAS_chr2-2_0286_G3M9 -> D-Glucose + PAS_chr2-2_0286_G2M9 | endoplasmic reticulum | - | - | -
PAS_chr2-2_0286_ERNG_FLII_NG_Rot2p_complex ER Glycan trimming II | H2O + PAS_chr2-2_0286_G2M9 -> D-Glucose + PAS_chr2-2_0286_G1M9 | endoplasmic reticulum | - | - | -
PAS_chr2-2_0286_ERNG_FLIII_NG_Rot2p_complex ER Glycan trimming III | H2O + PAS_chr2-2_0286_G1M9 -> D-Glucose + PAS_chr2-2_0286_M9 | endoplasmic reticulum | - | - | -
PAS_chr2-2_0286_ERNG_FLIV_NG_Mns1p_complex ER demanosylation I | H2O + PAS_chr2-2_0286_M9 -> D-Mannose + PAS_chr2-2_0286_M8 | endoplasmic reticulum | - | - | -
PAS_chr2-2_0286_M8_s_COPII_normal_ERGL1A_sec_Sec12p_Sar1p_Sec23p_Sec24p_Erv29p_Bet1p_Bos1p_complex Pre budding complex forming for soluble proteins | H2O + GTP + PAS_chr2-2_0286_M8 -> Phosphate + H+ + GDP + PAS_chr2-2_0286_M8_COP_coated | endoplasmic reticulum | - | - | -
PAS_chr2-2_0286_M8_s_COPII_normal_ERGL1A_sec_Sec12p_Sar1p_Shl23p_Lst1p_Erv29p_Bet1p_Bos1p_complex Pre budding complex forming for soluble proteins | H2O + GTP + PAS_chr2-2_0286_M8 -> Phosphate + H+ + GDP + PAS_chr2-2_0286_M8_COP_coated | endoplasmic reticulum | - | - | -
PAS chr2-2 0286 M9 ERAD misfold sec Kar2p complex | 19 ATP + 19 H2O + PAS_chr2-2_0286_M9 -> 19 ADP + 19 Phosphate + 19 H+ + PAS_chr2-2_0286_M9_misf | endoplasmic reticulum | - | - | -
PAS chr2-2 0286 M9 ERAD2B | PAS_chr2-2_0286_M9_misf -> PAS_chr2-2_0286_M9_misf_G1 | endoplasmic reticulum | - | - | -
PAS_chr2-2_0286_M9_ER demanosylation_s_ERAD3A_sec_Mns1p_complex | H2O + PAS_chr2-2_0286_M9_misf_G1 -> D-Mannose + PAS_chr2-2_0286_M9_misf_G2 | endoplasmic reticulum | - | - | -
PAS_chr2-2_0286_M9_ERNG_FL_NG_Htm1p_Pdi1P complex ER demanosylation | H2O + PAS_chr2-2_0286_M9_misf_G2 -> D-Mannose + PAS_chr2-2_0286_M9_misf_G3 | endoplasmic reticulum | - | - | -
PAS chr2-2 0286 M9 GPImisfoldII | PAS_chr2-2_0286_M9_misf_G3 -> PAS_chr2-2_0286_M9_misf_G4 | endoplasmic reticulum | - | - | -
PAS_chr2-2_0286_M9_Survaliancecplx formation of misfoled protein_Yos9p_Hrd3p_Hrd1p_Usa1p_Der1p | PAS_chr2-2_0286_M9_misf_G4 -> PAS_chr2-2_0286_M9_misf_G5 | endoplasmic reticulum | - | - | -
PAS chr2-2 0286 M9 cycle accumulation | PAS_chr2-2_0286_M9_misf -> PAS_chr2-2_0286_M9_misf2 | endoplasmic reticulum | - | - | -
PAS chr2-2 0286 M9 cycle accumulation sec acc kar2p complex | 190 ATP + 190 H2O + PAS_chr2-2_0286_M9_misf2 -> 190 ADP + 190 Phosphate + 190 H+ + PAS_chr2-2_0286_M9_misfolding_acc | endoplasmic reticulum | - | - | -
PAS_chr2-2_0288 folding into c | PAS_chr2-2_0288_peptide -> PAS_chr2-2_0288_folding | cytoplasm | - | - | -
PAS_chr2-2_0288 Misfolding | PAS_chr2-2_0288_folding -> PAS_chr2-2_0288_misfolding | cytoplasm | - | - | -
PAS_chr2-2_0288 Misfolding | PAS_chr2-2_0288_misfolding -> PAS_chr2-2_0288_subunit | cytoplasm | - | - | -
r_PAS_chr2-2_0288_subunit_degradation | 425 H2O + 425 ATP + PAS_chr2-2_0288_subunit -> 425 H+ + 425 Phosphate + 5 L-Glutamine + 21 L-Glutamate + 425 ADP + 8 L-Methionine + 19 L-Serine + 33 L-Alanine + 21 L-Aspartate + 28 Glycine + 14 L-Asparagine + 10 L-Arginine + 4 L-Tryptophan + 12 L-Phenylalanine + 20 L-Lysine + 10 L-Tyrosine + 17 L-Threonine + 3 L-Cysteine + 31 L-Leucine + 9 L-Histidine + 23 L-Valine + 18 L-Proline + 22 L-Isoleucine | cytoplasm | - | - | -
PAS_chr2-2_0290_Post_translation_PSTA_sec_RAC_complex | PAS_chr2-2_0290_peptide -> PAS_chr2-2_0290_translocate_1 | cytoplasm | - | - | -
PAS_chr2-2_0290_Post_translation_PSTA_sec_Ssa1_Ydj1_Snl1_complex | H2O + ATP + PAS_chr2-2_0290_translocate_1 -> H+ + Phosphate + ADP + PAS_chr2-2_0290_translocate_2 | cytoplasm | - | - | -
PAS_chr2-2_0290_Post_translation_PSTA_sec_SEC61SEC63C_complex | PAS_chr2-2_0290_translocate_2 -> PAS_chr2-2_0290_translocate_3 | cytoplasm | - | - | -
PAS_chr2-2_0290_ERNG_NG_OSTC_complex ER N-glycosylation | (Glc)3(GlcNAc)2(Man)9(PP-Dol)1 + PAS_chr2-2_0290 -> Dolichyl phosphate + PAS_chr2-2_0290_G3M9 | endoplasmic reticulum | - | - | -
PAS_chr2-2_0290_ERNG_FLI_NG_Cwh41p_complex ER Glycan trimming I | H2O + PAS_chr2-2_0290_G3M9 -> D-Glucose + PAS_chr2-2_0290_G2M9 | endoplasmic reticulum | - | - | -
PAS_chr2-2_0290_ERNG_FLII_NG_Rot2p_complex ER Glycan trimming II | H2O + PAS_chr2-2_0290_G2M9 -> D-Glucose + PAS_chr2-2_0290_G1M9 | endoplasmic reticulum | - | - | -
PAS_chr2-2_0290_ERNG_FLIII_NG_Rot2p_complex ER Glycan trimming III | H2O + PAS_chr2-2_0290_G1M9 -> D-Glucose + PAS_chr2-2_0290_M9 | endoplasmic reticulum | - | - | -
PAS_chr2-2_0290_ERNG_FLIV_NG_Mns1p_complex ER demanosylation I | H2O + PAS_chr2-2_0290_M9 -> D-Mannose + PAS_chr2-2_0290_M8 | endoplasmic reticulum | - | - | -
PAS_chr2-2_0290_M8_s_COPII_normal_ERGL1A_sec_Sec12p_Sar1p_Sec23p_Sec24p_Erv29p_Bet1p_Bos1p_complex Pre budding complex forming for soluble proteins | H2O + GTP + PAS_chr2-2_0290_M8 -> Phosphate + H+ + GDP + PAS_chr2-2_0290_M8_COP_coated | endoplasmic reticulum | - | - | -
PAS_chr2-2_0290_M8_s_COPII_normal_ERGL1A_sec_Sec12p_Sar1p_Shl23p_Lst1p_Erv29p_Bet1p_Bos1p_complex Pre budding complex forming for soluble proteins | H2O + GTP + PAS_chr2-2_0290_M8 -> Phosphate + H+ + GDP + PAS_chr2-2_0290_M8_COP_coated | endoplasmic reticulum | - | - | -
PAS chr2-2 0290 M9 ERAD misfold sec Kar2p complex | 7 ATP + 7 H2O + PAS_chr2-2_0290_M9 -> 7 ADP + 7 Phosphate + 7 H+ + PAS_chr2-2_0290_M9_misf | endoplasmic reticulum | - | - | -
PAS chr2-2 0290 M9 ERAD2B | PAS_chr2-2_0290_M9_misf -> PAS_chr2-2_0290_M9_misf_G1 | endoplasmic reticulum | - | - | -
PAS_chr2-2_0290_M9_ER demanosylation_s_ERAD3A_sec_Mns1p_complex | H2O + PAS_chr2-2_0290_M9_misf_G1 -> D-Mannose + PAS_chr2-2_0290_M9_misf_G2 | endoplasmic reticulum | - | - | -
PAS_chr2-2_0290_M9_ERNG_FL_NG_Htm1p_Pdi1P complex ER demanosylation | H2O + PAS_chr2-2_0290_M9_misf_G2 -> D-Mannose + PAS_chr2-2_0290_M9_misf_G3 | endoplasmic reticulum | - | - | -
PAS chr2-2 0290 M9 GPImisfoldII | PAS_chr2-2_0290_M9_misf_G3 -> PAS_chr2-2_0290_M9_misf_G4 | endoplasmic reticulum | - | - | -
PAS_chr2-2_0290_M9_Survaliancecplx formation of misfoled protein_Yos9p_Hrd3p_Hrd1p_Usa1p_Der1p | PAS_chr2-2_0290_M9_misf_G4 -> PAS_chr2-2_0290_M9_misf_G5 | endoplasmic reticulum | - | - | -
PAS chr2-2 0290 M9 cycle accumulation | PAS_chr2-2_0290_M9_misf -> PAS_chr2-2_0290_M9_misf2 | endoplasmic reticulum | - | - | -
PAS chr2-2 0290 M9 cycle accumulation sec acc kar2p complex | 70 ATP + 70 H2O + PAS_chr2-2_0290_M9_misf2 -> 70 ADP + 70 Phosphate + 70 H+ + PAS_chr2-2_0290_M9_misfolding_acc | endoplasmic reticulum | - | - | -
PAS_chr2-2_0293_Post_translation_PSTA_sec_RAC_complex | PAS_chr2-2_0293_peptide -> PAS_chr2-2_0293_translocate_1 | cytoplasm | - | - | -
PAS_chr2-2_0293_Post_translation_PSTA_sec_Ssa1_Ydj1_Snl1_complex | H2O + ATP + PAS_chr2-2_0293_translocate_1 -> H+ + Phosphate + ADP + PAS_chr2-2_0293_translocate_2 | cytoplasm | - | - | -
PAS_chr2-2_0293_Post_translation_PSTA_sec_SEC61SEC63C_complex | PAS_chr2-2_0293_translocate_2 -> PAS_chr2-2_0293_translocate_3 | cytoplasm | - | - | -
PAS_chr2-2_0293_OG_EROG_Pmt2p_Pmt5p_Pmt1p_Pmt6p_Pmt4p_complex ER O-glycosylation | Dolichyl phosphate D-mannose + PAS_chr2-2_0293 -> Dolichyl phosphate + PAS_chr2-2_0293_OG_M1 | endoplasmic reticulum | - | - | -
PAS chr2-2 0293 OG M1 ERAD misfold sec Kar2p complex | 7 ATP + 7 H2O + PAS_chr2-2_0293_OG_M1 -> 7 ADP + 7 Phosphate + 7 H+ + PAS_chr2-2_0293_OG_M1_misf | endoplasmic reticulum | - | - | -
PAS chr2-2 0293 OG M1 ERAD2B | PAS_chr2-2_0293_OG_M1_misf -> PAS_chr2-2_0293_OG_M1_misf_G1 | endoplasmic reticulum | - | - | -
PAS_chr2-2_0293_OG_M1_ER no real function3 | PAS_chr2-2_0293_OG_M1_misf_G1 -> PAS_chr2-2_0293_OG_M1_misf_G2 | endoplasmic reticulum | - | - | -
PAS_chr2-2_0293_OG_M1_ER no real function4 | PAS_chr2-2_0293_OG_M1_misf_G2 -> PAS_chr2-2_0293_OG_M1_misf_G3 | endoplasmic reticulum | - | - | -
PAS chr2-2 0293 OG M1 GPImisfoldII | PAS_chr2-2_0293_OG_M1_misf_G3 -> PAS_chr2-2_0293_OG_M1_misf_G4 | endoplasmic reticulum | - | - | -
PAS_chr2-2_0293_OG_M1_Survaliancecplx formation of misfoled protein_Yos9p_Hrd3p_Hrd1p_Usa1p_Der1p | PAS_chr2-2_0293_OG_M1_misf_G4 -> PAS_chr2-2_0293_OG_M1_misf_G5 | endoplasmic reticulum | - | - | -
PAS chr2-2 0293 OG M1 cycle accumulation | PAS_chr2-2_0293_OG_M1_misf -> PAS_chr2-2_0293_OG_M1_misf2 | endoplasmic reticulum | - | - | -
PAS chr2-2 0293 OG M1 cycle accumulation sec acc kar2p complex | 70 ATP + 70 H2O + PAS_chr2-2_0293_OG_M1_misf2 -> 70 ADP + 70 Phosphate + 70 H+ + PAS_chr2-2_0293_OG_M1_misfolding_acc | endoplasmic reticulum | - | - | -
PAS_chr2-2_0293_OG_M1_s_COPII_normal_ERGL1A_sec_Sec12p_Sar1p_Sec23p_Sec24p_Erv29p_Bet1p_Bos1p_complex Pre budding complex forming for soluble proteins | H2O + GTP + PAS_chr2-2_0293_OG_M1 -> Phosphate + H+ + GDP + PAS_chr2-2_0293_OG_M1_COP_coated | endoplasmic reticulum | - | - | -